# Sphingolipid metabolism - Mesorhizobium sp. Pch-S
KEGG pathway mesp00600
Organism: Mesorhizobium sp. Pch-S (Prokaryotes > Bacteria > Alphaproteobacteria > Mesorhizobium)
The steps and any description are KEGG's general ones. This genome's genes are matched to them by orthology.
Class: Metabolism > Lipid metabolism

Reactions
  N-Acylsphingosine => Glucosylceramide. UDP-glucose + N-Acylsphingosine <=> UDP + Glucosylceramide (R01497, EC 2.4.1.80). Catalysed by ceramide glucosyltransferase: C1M53_23035.
  Digalactosylceramide => Galactosylceramide. Digalactosylceramide + H2O <=> Galactosylceramide + D-Galactose (R04019, EC 3.2.1.22). Catalysed by alpha-galactosidase: C1M53_04940, C1M53_28920.
  Gangliotriaosylceramide-II3 sulfate => Lactosylceramide sulfate. Gangliotriaosylceramide-II3 sulfate + H2O <=> Lactosylceramide sulfate + N-Acetyl-D-galactosamine (R12963, EC 3.2.1.52). Catalysed by hexosaminidase: C1M53_21850.
  Globoside => alpha-D-Galactosyl-(1->4)-beta-D-galactosyl-(1->4)-beta-D-glucosyl-(1<->1)-ceramide. alpha-D-Galactosyl-(1->4)-beta-D-galactosyl-(1->4)-beta-D-glucosyl-(1<->1)-ceramide + N-Acetyl-D-galactosamine <=> Globoside + H2O (R04184, EC 3.2.1.52). Catalysed by hexosaminidase: C1M53_21850.
  alpha-D-Galactosyl-(1->4)-beta-D-galactosyl-(1->4)-beta-D-glucosyl-(1<->1)-ceramide => Lactosylceramide. alpha-D-Galactosyl-(1->4)-beta-D-galactosyl-(1->4)-beta-D-glucosyl-(1<->1)-ceramide + H2O <=> D-Galactose + Lactosylceramide (R03618, EC 3.2.1.22). Catalysed by alpha-galactosidase: C1M53_04940, C1M53_28920.
  N-Acetyl-D-galactosaminyl-(N-acetylneuraminyl)-D-galactosyl-D-glucosylceramide => GM3. N-Acetyl-D-galactosaminyl-(N-acetylneuraminyl)-D-galactosyl-D-glucosylceramide + H2O <=> GM3 + N-Acetyl-D-galactosamine (R04586, EC 3.2.1.52). Catalysed by hexosaminidase: C1M53_21850.
  GA2 => Lactosylceramide. GA2 + H2O <=> Lactosylceramide + N-Acetyl-D-galactosamine (R03492, EC 3.2.1.52). Catalysed by hexosaminidase: C1M53_21850.

Compounds on the reference map, across all species
L-Serine; Palmitoyl-CoA; N-Acylsphingosine; Sphingosine; Ethanolamine phosphate; Sphingomyelin; Sphinganine; Sphinganine 1-phosphate; Glucosylceramide; Lactosylceramide; Psychosine; Galactosylceramide; 3-Dehydrosphinganine; Ceramide 1-phosphate; D-Glucosylsphingosine; Globoside; Lactosylceramide sulfate; Sphingosyl-phosphocholine; GM3; alpha-D-Galactosyl-(1->4)-beta-D-galactosyl-(1->4)-beta-D-glucosyl-(1<->1)-ceramide; N-Acetyl-D-galactosaminyl-(N-acetylneuraminyl)-D-galactosyl-D-glucosylceramide; D-Galactosyl-N-acetyl-D-galactosaminyl-(N-acetylneuraminyl)-D-galactosyl-D-glucosylceramide; Ceramide 2-aminoethylphosphonate; Ceramide phosphoethanolamine; Sphingosine 1-phosphate; Sulfatide; Digalactosylceramide; Digalactosylceramide sulfate; GM4; GA2; GA1; Dihydroceramide; Phytosphingosine; Phytoceramide; Gangliotriaosylceramide-II3 sulfate; Oxidized ceramide

Related pathways
  Glycine, serine and threonine metabolism
